Pathway: Integrated stress response (ISR) signaling pathway - Mycoplasmoides gallisepticum S6
KEGG pathway mgz04156
Organism: Mycoplasmoides gallisepticum S6 (Prokaryotes > Bacteria > Mycoplasmatota > Mycoplasmoides)
Projected from a reference pathway through KEGG orthologs, so not all of it need apply to this organism.
Class: Cellular Processes > Cell growth and death

Genes
* dnaK (GCW_03075): molecular chaperone DnaK [K04043]
* groEL (GCW_02710): molecular chaperone GroEL [K04077; EC 5.6.1.7]
